One subsystem of 129958.0 (lanl/friendlyNets), a genome-scale metabolic model of Carboxydothermus hydrogenoformans: 4 reactions and 7 genes.
The model file names no subsystems; reactions are grouped by the subsystem or pathway that their identifiers have in BiGG, VMH, KEGG or MetaCyc, so a group may be only a fragment of its pathway.

1. rxn45425_c0, EC 4.1.99.22
   A(H2) + S-Adenosyl-L-methionine + GTP <-> 5'-Deoxyadenosine + an oxidized electron carrier + (8S)-3',8-cyclo-7,8-dihydroguanosine 5'-triphosphate + L-Methionine + H+  (cytosol)
   Genes: ABB14335.1

2. rxn45996_c0, EC 4.6.1.17
   H2O + (8S)-3',8-cyclo-7,8-dihydroguanosine 5'-triphosphate <-> 8-amino-2,12,12-trihydroxy-4,4a,5a,6,9,10,11,11a,12,12a-decahydro-[1,3,2]dioxaphosphinino[4',5':5,6]pyrano[3,2-g]pteridine 2-oxide + PPi  (cytosol)
   Genes: ABB15105.1

3. ATP:molybdopterin adenylyltransferase, EC 2.7.7.75
   Molybdopterin + ATP <-> PPi + 5'-O-{[({[(5aR,8R,9aR)-2-amino-4-oxo-6-sulfanyl-7-sulfido-3,5,5a,8,9a,10-hexahydro-4H-pyrano[3,2-g]pteridin-8-yl]methoxy}phosphinato)oxy]phosphinato}adenosine  (cytosol)
   Genes: ABB13870.1

4. adenylyl-molybdopterin:molybdate molybdate transferase (AMP-forming), EC 2.10.1.1
   Molybdate + 5'-O-{[({[(5aR,8R,9aR)-2-amino-4-oxo-6-sulfanyl-7-sulfido-3,5,5a,8,9a,10-hexahydro-4H-pyrano[3,2-g]pteridin-8-yl]methoxy}phosphinato)oxy]phosphinato}adenosine + H+ -> Mo-molybdopterin + H2O + AMP  (cytosol)
   Genes: ABB15537.1 or ABB15025.1 or ABB14091.1 or ABB16165.1

Subsystem: molybdenum cofactor biosynthesis